2-Oxocarboxylic acid metabolism - Starkeya sp. ORNL1
KEGG pathway star01210
Organism: Starkeya sp. ORNL1 (Prokaryotes > Bacteria > Alphaproteobacteria > Starkeya)
Genes are placed on KEGG's reference pathway by orthology. The organism may not use every step.
Class: Pathway map

## Valine/isoleucine biosynthesis, pyruvate => valine / 2-oxobutanoate => isoleucine (module M00019, complete in this genome)
1) Pyruvate => (S)-2-Acetolactate. (S)-2-Acetolactate + CO2 <=> 2 Pyruvate (R00226, EC 2.2.1.6). Catalysed by acetolactate synthase I/II/III large subunit: G3545_09065, G3545_12080, G3545_12590, G3545_14645, G3545_28680; acetolactate synthase I/III small subunit: ilvN (G3545_12075).
2) (S)-2-Acetolactate <=> 3-Hydroxy-3-methyl-2-oxobutanoic acid (R05071, EC 1.1.1.86). Catalysed by ketol-acid reductoisomerase: ilvC (G3545_12070).
3) 3-Hydroxy-3-methyl-2-oxobutanoic acid => (R)-2,3-Dihydroxy-3-methylbutanoate. (R)-2,3-Dihydroxy-3-methylbutanoate + NADP+ <=> 3-Hydroxy-3-methyl-2-oxobutanoic acid + NADPH + H+ (R04440, EC 1.1.1.86). Catalysed by ketol-acid reductoisomerase: ilvC.
Alternative to steps 2-3: (S)-2-Acetolactate => (R)-2,3-Dihydroxy-3-methylbutanoate. (R)-2,3-Dihydroxy-3-methylbutanoate + NADP+ <=> (S)-2-Acetolactate + NADPH + H+ (R04439, EC 1.1.1.86). Catalysed by ketol-acid reductoisomerase: ilvC.
4) (R)-2,3-Dihydroxy-3-methylbutanoate => 3-Methyl-2-oxobutanoic acid. (R)-2,3-Dihydroxy-3-methylbutanoate <=> 3-Methyl-2-oxobutanoic acid + H2O (R04441, EC 4.2.1.9). Catalysed by dihydroxy-acid dehydratase: ilvD (G3545_02000), ilvD (G3545_28690).
5) 3-Methyl-2-oxobutanoic acid <=> L-Valine. L-Valine + 2-Oxoglutarate <=> 3-Methyl-2-oxobutanoic acid + L-Glutamate (R01214, EC 2.6.1.42). Catalysed by branched-chain amino acid aminotransferase: G3545_00345, G3545_10150, G3545_14965, G3545_23345, G3545_28220.
6) New starting compound: 2-Oxobutanoate => (S)-2-Aceto-2-hydroxybutanoate. Pyruvate + 2-Oxobutanoate <=> (S)-2-Aceto-2-hydroxybutanoate + CO2 (R08648, EC 2.2.1.6). Catalysed by acetolactate synthase I/II/III large subunit: G3545_09065, G3545_12080, G3545_12590, G3545_14645, G3545_28680; acetolactate synthase I/III small subunit: ilvN.
7) (S)-2-Aceto-2-hydroxybutanoate <=> (R)-3-Hydroxy-3-methyl-2-oxopentanoate (R05069, EC 1.1.1.86). Catalysed by ketol-acid reductoisomerase: ilvC.
8) (R)-3-Hydroxy-3-methyl-2-oxopentanoate => (R)-2,3-Dihydroxy-3-methylpentanoate. (R)-2,3-Dihydroxy-3-methylpentanoate + NADP+ <=> (R)-3-Hydroxy-3-methyl-2-oxopentanoate + NADPH + H+ (R05068, EC 1.1.1.86). Catalysed by ketol-acid reductoisomerase: ilvC.
9) (R)-2,3-Dihydroxy-3-methylpentanoate => (S)-3-Methyl-2-oxopentanoic acid. (R)-2,3-Dihydroxy-3-methylpentanoate <=> (S)-3-Methyl-2-oxopentanoic acid + H2O (R05070, EC 4.2.1.9). Catalysed by dihydroxy-acid dehydratase: ilvD.
10) (S)-3-Methyl-2-oxopentanoic acid <=> L-Isoleucine. L-Isoleucine + 2-Oxoglutarate <=> (S)-3-Methyl-2-oxopentanoic acid + L-Glutamate (R02199, EC 2.6.1.42). Catalysed by branched-chain amino acid aminotransferase: G3545_00345, G3545_10150, G3545_14965, G3545_23345, G3545_28220.

## Citrate cycle, first carbon oxidation, oxaloacetate => 2-oxoglutarate (module M00010, complete in this genome)
1) Oxaloacetate + Acetyl-CoA => Citrate. Citrate + CoA <=> Acetyl-CoA + H2O + Oxaloacetate (R00351, EC 2.3.3.1). Catalysed by citrate synthase: gltA (G3545_03715).
2) Citrate => Isocitrate. Citrate <=> cis-Aconitate + H2O (R01325, EC 4.2.1.3). Catalysed by aconitate hydratase: acnA (G3545_07545), acnA (G3545_21475). Then: Isocitrate <=> cis-Aconitate + H2O (R01900, EC 4.2.1.3). Catalysed by aconitate hydratase: acnA. Alternatively: Citrate <=> Isocitrate (R01324, EC 4.2.1.3). Catalysed by aconitate hydratase: acnA.
3) Isocitrate => 2-Oxoglutarate. Isocitrate + NADP+ <=> Oxalosuccinate + NADPH + H+ (R01899, EC 1.1.1.42). Catalysed by isocitrate dehydrogenase: G3545_01080. Then: Oxalosuccinate <=> 2-Oxoglutarate + CO2 (R00268, EC 1.1.1.42). Catalysed by isocitrate dehydrogenase: G3545_01080. Alternatively: Isocitrate + NADP+ <=> 2-Oxoglutarate + CO2 + NADPH + H+ (R00267, EC 1.1.1.42). Catalysed by isocitrate dehydrogenase: G3545_01080. Alternatively: Isocitrate + NAD+ <=> 2-Oxoglutarate + CO2 + NADH + H+ (R00709, EC 1.1.1.41). Catalysed by isocitrate dehydrogenase (NAD+): G3545_13565.

## Ornithine biosynthesis, glutamate => ornithine (module M00028, complete in this genome)
1) L-Glutamate => N-Acetyl-L-glutamate. Acetyl-CoA + L-Glutamate <=> CoA + N-Acetyl-L-glutamate (R00259, EC 2.3.1.1). Catalysed by glutamate N-acetyltransferase / amino-acid N-acetyltransferase: argJ (G3545_25365).
2) N-Acetyl-L-glutamate => N-Acetyl-L-glutamate 5-phosphate. ATP + N-Acetyl-L-glutamate <=> ADP + N-Acetyl-L-glutamate 5-phosphate (R02649, EC 2.7.2.8). Catalysed by acetylglutamate kinase: argB (G3545_17635).
3) N-Acetyl-L-glutamate 5-phosphate => N-Acetyl-L-glutamate 5-semialdehyde. N-Acetyl-L-glutamate 5-semialdehyde + Orthophosphate + NADP+ <=> N-Acetyl-L-glutamate 5-phosphate + NADPH + H+ (R03443, EC 1.2.1.38). Catalysed by N-acetyl-gamma-glutamyl-phosphate reductase: G3545_05580.
4) N-Acetyl-L-glutamate 5-semialdehyde => N-Acetylornithine. N-Acetylornithine + 2-Oxoglutarate <=> N-Acetyl-L-glutamate 5-semialdehyde + L-Glutamate (R02283, EC 2.6.1.11). Catalysed by acetylornithine/N-succinyldiaminopimelate aminotransferase: G3545_17580.
5) N-Acetylornithine => L-Ornithine. N-Acetylornithine + H2O <=> Acetate + L-Ornithine (R00669, EC 3.5.1.16). Catalysed by acetylornithine deacetylase: argE (G3545_06635), argE (G3545_17565). Alternatively: N-Acetylornithine + L-Glutamate <=> L-Ornithine + N-Acetyl-L-glutamate (R02282, EC 2.3.1.35). Catalysed by glutamate N-acetyltransferase / amino-acid N-acetyltransferase: argJ.

## Leucine biosynthesis, 2-oxoisovalerate => 2-oxoisocaproate (module M00432, complete in this genome)
1) 3-Methyl-2-oxobutanoic acid + Acetyl-CoA => alpha-Isopropylmalate. alpha-Isopropylmalate + CoA <=> Acetyl-CoA + 3-Methyl-2-oxobutanoic acid + H2O (R01213, EC 2.3.3.13). Catalysed by 2-isopropylmalate synthase: G3545_00335, G3545_08175.
2) alpha-Isopropylmalate => (2R,3S)-3-Isopropylmalate. alpha-Isopropylmalate <=> 2-Isopropylmaleate + H2O (R03968, EC 4.2.1.33). Catalysed by 3-isopropylmalate/(R)-2-methylmalate dehydratase large subunit: leuC (G3545_22085), leuC (G3545_25405); 3-isopropylmalate/(R)-2-methylmalate dehydratase small subunit: leuD (G3545_22090), leuD (G3545_25435). Then: (2R,3S)-3-Isopropylmalate <=> 2-Isopropylmaleate + H2O (R04001, EC 4.2.1.33). Catalysed by 3-isopropylmalate/(R)-2-methylmalate dehydratase large subunit: leuC; 3-isopropylmalate/(R)-2-methylmalate dehydratase small subunit: leuD.
3) (2R,3S)-3-Isopropylmalate => 4-Methyl-2-oxopentanoate. (2R,3S)-3-Isopropylmalate + NAD+ <=> (2S)-2-Isopropyl-3-oxosuccinate + NADH + H+ (R04426, EC 1.1.1.85). Catalysed by 3-isopropylmalate dehydrogenase: G3545_19260, leuB (G3545_25485), leuB (G3545_28660). Then: 4-Methyl-2-oxopentanoate + CO2 <=> (2S)-2-Isopropyl-3-oxosuccinate (R01652). Non-enzymatic.

## Isoleucine biosynthesis, pyruvate => 2-oxobutanoate (module M00535, partly present)
1) Pyruvate => (R)-2-Methylmalate. Reaction R07399. No gene is listed for this step.
2) (R)-2-Methylmalate => 2-Methylmaleate. (R)-2-Methylmalate <=> 2-Methylmaleate + H2O (R03896, EC 4.2.1.35). Catalysed by 3-isopropylmalate/(R)-2-methylmalate dehydratase large subunit: leuC; 3-isopropylmalate/(R)-2-methylmalate dehydratase small subunit: leuD.
3) 2-Methylmaleate => D-erythro-3-Methylmalate. 2-Methylmaleate + H2O <=> D-erythro-3-Methylmalate (R03898, EC 4.2.1.35). Catalysed by 3-isopropylmalate/(R)-2-methylmalate dehydratase large subunit: leuC; 3-isopropylmalate/(R)-2-methylmalate dehydratase small subunit: leuD.
4) D-erythro-3-Methylmalate => 2-Oxobutanoate. 2-Oxobutanoate + CO2 + NADH + H+ <=> D-erythro-3-Methylmalate + NAD+ (R00994, EC 1.1.1.85). Catalysed by 3-isopropylmalate dehydrogenase: G3545_19260, leuB.

## Further reactions
L-Aspartate => 4-Phospho-L-aspartate. ATP + L-Aspartate <=> ADP + 4-Phospho-L-aspartate (R00480, EC 2.7.2.4). Catalysed by aspartate kinase: G3545_25605.
4-Phospho-L-aspartate => L-Aspartate 4-semialdehyde. L-Aspartate 4-semialdehyde + Orthophosphate + NADP+ <=> 4-Phospho-L-aspartate + NADPH + H+ (R02291, EC 1.2.1.11). Catalysed by aspartate-semialdehyde dehydrogenase: G3545_25095.
Links 2-Oxoglutarate + L-Phenylalanine and L-Glutamate + Phenylpyruvate. L-Phenylalanine + 2-Oxoglutarate <=> Phenylpyruvate + L-Glutamate (R00694, EC 2.6.1.1). Catalysed by aspartate aminotransferase: G3545_24750, G3545_29305.
Links 2-Oxoglutarate + L-Tyrosine and L-Glutamate + 3-(4-Hydroxyphenyl)pyruvate. L-Tyrosine + 2-Oxoglutarate <=> 3-(4-Hydroxyphenyl)pyruvate + L-Glutamate (R00734, EC 2.6.1.1). Catalysed by aspartate aminotransferase: G3545_24750, G3545_29305.
2-Oxoglutarate => Succinyl-CoA. 2-Oxoglutarate + CoA + NAD+ <=> Succinyl-CoA + CO2 + NADH + H+ (R08549, EC 1.2.1.105). Catalysed by 2-oxoglutarate dehydrogenase E1 component: G3545_22665; dihydrolipoyl dehydrogenase: lpdA (G3545_03555), G3545_22650; 2-oxoglutarate dehydrogenase E2 component (dihydrolipoamide succinyltransferase): odhB (G3545_22660).
2-Oxoadipate => Glutaryl-CoA. 2-Oxoadipate + CoA + NAD+ <=> Glutaryl-CoA + CO2 + NADH + H+ (R01933, EC 1.2.1.-). Catalysed by dihydrolipoyl dehydrogenase: lpdA, G3545_22650; 2-oxoglutarate dehydrogenase E2 component (dihydrolipoamide succinyltransferase): odhB.
Pyruvate => Acetyl-CoA. Pyruvate + CoA + NAD+ <=> Acetyl-CoA + CO2 + NADH + H+ (R00209, EC 1.2.1.104). Catalysed by pyruvate dehydrogenase E1 component subunit alpha: pdhA (G3545_03575); pyruvate dehydrogenase E1 component subunit beta: G3545_03565; pyruvate dehydrogenase E1 component: G3545_26075; dihydrolipoyl dehydrogenase: lpdA, G3545_22650; pyruvate dehydrogenase E2 component (dihydrolipoyllysine-residue acetyltransferase): G3545_03560, G3545_23800.
3-Methyl-2-oxobutanoic acid => 2-Methylpropanoyl-CoA. 3-Methyl-2-oxobutanoic acid + CoA + NAD+ <=> 2-Methylpropanoyl-CoA + CO2 + NADH + H+ (R01210, EC 1.2.1.25). Catalysed by dihydrolipoyl dehydrogenase: lpdA, G3545_22650.
2-Oxobutanoate <=> (S)-2-Aminobutanoate. (S)-2-Aminobutanoate + 2-Oxoglutarate <=> 2-Oxobutanoate + L-Glutamate (R10991, EC 2.6.1.42). Catalysed by branched-chain amino acid aminotransferase: G3545_00345, G3545_10150, G3545_14965, G3545_23345, G3545_28220.
(S)-3-Methyl-2-oxopentanoic acid => (S)-2-Methylbutanoyl-CoA. (S)-3-Methyl-2-oxopentanoic acid + CoA + NAD+ <=> (S)-2-Methylbutanoyl-CoA + CO2 + NADH + H+ (R03171, EC 1.2.1.25). Catalysed by dihydrolipoyl dehydrogenase: lpdA, G3545_22650.
Oxaloacetate <=> L-Aspartate. L-Aspartate + 2-Oxoglutarate <=> Oxaloacetate + L-Glutamate (R00355, EC 2.6.1.1). Catalysed by aspartate aminotransferase: G3545_24750, G3545_29305.
alpha-Isopropylmalate => (2R,3S)-3-Isopropylmalate. (2R,3S)-3-Isopropylmalate <=> alpha-Isopropylmalate (R10170, EC 4.2.1.33). Catalysed by 3-isopropylmalate/(R)-2-methylmalate dehydratase large subunit: leuC; 3-isopropylmalate/(R)-2-methylmalate dehydratase small subunit: leuD.
(2R,3S)-3-Isopropylmalate => 4-Methyl-2-oxopentanoate. (2R,3S)-3-Isopropylmalate + NAD+ <=> 4-Methyl-2-oxopentanoate + CO2 + NADH + H+ (R10052, EC 1.1.1.85). Catalysed by 3-isopropylmalate dehydrogenase: G3545_19260, leuB.
4-Methyl-2-oxopentanoate <=> L-Leucine. L-Leucine + 2-Oxoglutarate <=> 4-Methyl-2-oxopentanoate + L-Glutamate (R01090, EC 2.6.1.42). Catalysed by branched-chain amino acid aminotransferase: G3545_00345, G3545_10150, G3545_14965, G3545_23345, G3545_28220.
4-Methyl-2-oxopentanoate => 3-Methylbutanoyl-CoA. 4-Methyl-2-oxopentanoate + CoA + NAD+ <=> 3-Methylbutanoyl-CoA + CO2 + NADH + H+ (R01651, EC 1.2.1.25). Catalysed by dihydrolipoyl dehydrogenase: lpdA, G3545_22650.
L-Alanine <=> Pyruvate. L-Alanine + Glyoxylate <=> Pyruvate + Glycine (R00369, EC 2.6.1.44). Catalysed by alanine-glyoxylate transaminase / serine-glyoxylate transaminase / serine-pyruvate transaminase: G3545_27780.
2-(2'-Methylthio)ethylmalic acid <=> 3-(2'-Methylthio)ethylmalic acid (R08620, EC 4.2.1.170). Catalysed by 3-isopropylmalate/(R)-2-methylmalate dehydratase large subunit: leuC.
Links 2-Oxo-5-methylthiopentanoic acid and Homomethionine. 2-Oxo-5-methylthiopentanoic acid + L-Amino acid <=> Homomethionine + 2-Oxo acid (R08622, EC 2.6.1.-). Catalysed by branched-chain amino acid aminotransferase: G3545_00345, G3545_10150, G3545_14965, G3545_23345, G3545_28220.
2-(3'-Methylthio)propylmalic acid <=> 3-(3'-Methylthio)propylmalic acid (R08624, EC 4.2.1.170). Catalysed by 3-isopropylmalate/(R)-2-methylmalate dehydratase large subunit: leuC.
Links 2-Oxo-6-methylthiohexanoic acid and Dihomomethionine. 2-Oxo-6-methylthiohexanoic acid + L-Amino acid <=> Dihomomethionine + 2-Oxo acid (R08626, EC 2.6.1.-). Catalysed by branched-chain amino acid aminotransferase: G3545_00345, G3545_10150, G3545_14965, G3545_23345, G3545_28220.
2-(4'-Methylthio)butylmalic acid <=> 3-(4'-Methylthio)butylmalic acid (R08628, EC 4.2.1.170). Catalysed by 3-isopropylmalate/(R)-2-methylmalate dehydratase large subunit: leuC.
2-(5'-Methylthio)pentylmalic acid <=> 3-(5'-Methylthio)pentylmalic acid (R08634, EC 4.2.1.170). Catalysed by 3-isopropylmalate/(R)-2-methylmalate dehydratase large subunit: leuC.
2-(6'-Methylthio)hexylmalic acid <=> 3-(6'-Methylthio)hexylmalic acid (R08641, EC 4.2.1.170). Catalysed by 3-isopropylmalate/(R)-2-methylmalate dehydratase large subunit: leuC.
2-(7'-Methylthio)heptylmalic acid <=> 3-(7'-Methylthio)heptylmalic acid (R08645, EC 4.2.1.170). Catalysed by 3-isopropylmalate/(R)-2-methylmalate dehydratase large subunit: leuC.

## Modules complete in this genome
Valine/isoleucine biosynthesis, pyruvate => valine / 2-oxobutanoate => isoleucine (M00019)
Ornithine biosynthesis, glutamate => ornithine (M00028)
Citrate cycle, first carbon oxidation, oxaloacetate => 2-oxoglutarate (M00010)
Citrate cycle, second carbon oxidation, 2-oxoglutarate => oxaloacetate (M00011)
Leucine biosynthesis, 2-oxoisovalerate => 2-oxoisocaproate (M00432)
Pyruvate oxidation, pyruvate => acetyl-CoA (M00307)
